Cardiolipin Biosynthesis CL(8:0/8:0/a-15:0/21:0) (PW290543)

Organism: Homo sapiens
Category: Metabolic

Description
Cardiolipin (CL) is an important component of the inner mitochondrial membrane where it constitutes about 20% of the total lipid composition. It is essential for the optimal function of numerous enzymes that are involved in mitochondrial energy metabolism (Wikipedia). Cardiolipin biosynthesis occurs mainly in the mitochondria, but there also exists an alternative synthesis route for CDP-diacylglycerol that takes place in the endoplasmic reticulum. This second route may supplement this pathway. All membrane-localized enzymes are coloured dark green in the image. First, dihydroxyacetone phosphate (or glycerone phosphate) from glycolysis is used by the cytosolic enzyme glycerol-3-phosphate dehydrogenase [NAD(+)] to synthesize sn-glycerol 3-phosphate. Second, the mitochondrial outer membrane enzyme glycerol-3-phosphate acyltransferase esterifies an acyl-group to the sn-1 position of sn-glycerol 3-phosphate to form 1-acyl-sn-glycerol 3-phosphate (lysophosphatidic acid or LPA). Third, the enzyme 1-acyl-sn-glycerol-3-phosphate acyltransferase converts LPA into phosphatidic acid (PA or 1,2-diacyl-sn-glycerol 3-phosphate) by esterifying an acyl-group to the sn-2 position of the glycerol backbone. PA is then transferred to the inner mitochondrial membrane to continue cardiolipin synthesis. Fourth, magnesium-dependent phosphatidate cytidylyltransferase catalyzes the conversion of PA into CDP-diacylglycerol. Fifth, CDP-diacylglycerol--glycerol-3-phosphate 3-phosphatidyltransferase synthesizes phosphatidylglycerophosphate (PGP). Sixth, phosphatidylglycerophosphatase and protein-tyrosine phosphatase dephosphorylates PGP to form phosphatidylglycerol (PG). Last, cardiolipin synthase catalyzes the synthesis of cardiolipin by transferring a phosphatidyl group from a second CDP-diacylglycerol to PG. It requires a divalent metal cation cofactor.

Reactions among these elements
1. Dihydroxyacetone phosphate + NADH => Glycerol 3-phosphate + NAD; enzyme: Glycerol-3-phosphate dehydrogenase [NAD(+)], cytoplasmic (GPD1)
2. Octanoyl-CoA + Glycerol 3-phosphate => Coenzyme A + LysoPA(8:0/0:0); enzyme: Glycerol-3-phosphate acyltransferase (GPAM)
3. LysoPA(8:0/0:0) + Octanoyl-CoA => Coenzyme A + PA(8:0/8:0); enzyme: 1-Acyl-sn-glycerol-3-phosphate acyltransferase epsilon

Proteins
Glycerol-3-phosphate dehydrogenase [NAD(+)], cytoplasmic (GPD1, P21695); 1-Acyl-sn-glycerol-3-phosphate acyltransferase epsilon (AGPAT5, Q9NUQ2); Phosphatidate cytidylyltransferase 2 (CDS2, O95674); CDP-diacylglycerol--glycerol-3-phosphate 3-phosphatidyltransferase, mitochondrial (PGS1, Q32NB8); Phosphatidylglycerophosphatase and protein-tyrosine phosphatase 1 (PTPMT1, Q8WUK0); Cardiolipin synthase (CRLS1, Q9UJA2); Glycerol-3-phosphate acyltransferase

Genes in the diagram
GPAM

Metabolites
Coenzyme A; Cytidine monophosphate; Cytidine triphosphate; Dihydroxyacetone phosphate; Glycerol 3-phosphate; Hydrogen Ion; LysoPA(8:0/0:0); NAD; NADH; Octanoyl-CoA; PA(8:0/8:0); PG(16:0/16:0); Phosphate; Pyrophosphate; Water

References
PMID 16678169, PMID 21173190, PMID 22409430, PMID 16460752